Polyketide sugar unit biosynthesis - Burkholderia pseudomallei HBPUB10134a
KEGG pathway bpsh00523
Organism: Burkholderia pseudomallei HBPUB10134a (Prokaryotes > Bacteria > Betaproteobacteria > Burkholderia)
Derived from the reference map by orthology, which does not show that the pathway is active here.
Class: Metabolism > Metabolism of terpenoids and polyketides

[dTDP-L-Rha biosynthesis, Glc-1P => dTDP-L-Rha (module M00793, complete in this genome)]
1) D-Glucose 1-phosphate => dTDP-glucose. dTTP + D-Glucose 1-phosphate <=> Diphosphate + dTDP-glucose (R02328, EC 2.7.7.24). Catalysed by glucose-1-phosphate thymidylyltransferase: rfbA (DR55_1834).
2) dTDP-glucose => dTDP-4-oxo-6-deoxy-D-glucose. dTDP-glucose <=> dTDP-4-oxo-6-deoxy-D-glucose + H2O (R06513, EC 4.2.1.46). Catalysed by dTDP-glucose 4,6-dehydratase: rfbB (DR55_1833).
3) dTDP-4-oxo-6-deoxy-D-glucose <=> dTDP-4-dehydro-beta-L-rhamnose (R06514, EC 5.1.3.13). Catalysed by dTDP-4-dehydrorhamnose 3,5-epimerase: rfbC (DR55_1835).
4) dTDP-4-dehydro-beta-L-rhamnose => dTDP-L-rhamnose. dTDP-L-rhamnose + NADP+ <=> dTDP-4-dehydro-beta-L-rhamnose + NADPH + H+ (R02777, EC 1.1.1.133). Catalysed by dTDP-4-dehydrorhamnose reductase: rfbD (DR55_1836).

[Further reactions]
dTDP-6-deoxy-beta-L-talose <=> dTDP-L-rhamnose (R10279, EC 5.1.3.25). Catalysed by dTDP-L-rhamnose 4-epimerase: DR55_1840.

[Modules complete in this genome]
dTDP-L-Rha biosynthesis, Glc-1P => dTDP-L-Rha (M00793)
